Tyrosine metabolism in an organism or community that the file does not name
Subsystem of Bacillus_SEED_model (Waschina/gapseqEval), a genome-scale metabolic model of an organism or community that the file does not name. It holds 3 reactions and 3 genes.
The model file names no subsystems; reactions are grouped by the subsystem or pathway that their identifiers have in BiGG, VMH, KEGG or MetaCyc, so a group may be only a fragment of its pathway.

reaction | equation | compartment | EC | gene rule | PMID
3-Hydroxyphenylacetate,NADH:oxygen oxidoreductase (3-hydroxylating) | NADH + O2 + H+ + 3-Hydroxyphenylacetate → H2O + NAD + Homoprotocatechuate | cytosol_0 | 1.14.13.3, 1.14.14.9 | 6666666.524380.peg.2007 | -
4-hydroxyphenylacetate,NADH:oxygen oxidoreductase (3-hydroxylating) | NADH + O2 + H+ + 4-Hydroxyphenylacetate → H2O + NAD + Homoprotocatechuate | cytosol_0 | 1.14.13.3, 1.14.14.9 | 6666666.524380.peg.2007 | -
3,4-Dihydroxyphenylethyleneglycol:NAD+ oxidoreductase | NAD + 3,4-Dihydroxyphenylethyleneglycol ⇌ NADH + H+ + 3,4-Dihydroxymandelaldehyde | cytosol_0 | 1.1.1.1 | 6666666.524380.peg.2902 or 6666666.524380.peg.1987 | -

Genes: 6666666.524380.peg.2007, 6666666.524380.peg.2902, 6666666.524380.peg.1987